Path2Models BMID000000142006: Benzoxazinoid biosynthesis
Organism: Bifidobacterium animalis subsp. lactis BLC1
1 reaction and 1 gene.
The model assigns no subsystems; reactions are grouped by the KEGG pathway of their KEGG reaction, so a group may be only a fragment of its pathway. Arrows are two-way because the pipeline did not curate directions.

- indole + D-glyceraldehyde 3-phosphate <=> (1S,2R)-1-C-(indol-3-yl)glycerol 3-phosphate(2-) in the intracellular. (1S,2R)-1-C-(indol-3-yl)glycerol 3-phosphate D-glyceraldehyde-3-phosphate-lyase (EC 4.1.2.8, 4.2.1.20), encoded by BLC1_0754. KEGG R02340.